thiamine diphosphate biosynthesis II (Bacillus) in an organism or community that the file does not name
Subsystem of MAG1 (Sahak212/metabolic_models), a genome-scale metabolic model of an organism or community that the file does not name. It holds 3 reactions and 2 genes.

1. 2-methyl-4-amino-5-hydroxymethylpyrimidine-diphosphate:4-methyl-5-(2-phosphoethyl)-thiazole 2-methyl-4-aminopyridine-5-methenyltransferase (rxn02305_c0), EC 2.5.1.3
   4-Methyl-5--2-phosphoethyl-thiazole + 4-Amino-2-methyl-5-diphosphomethylpyrimidine -> PPi + Thiamine phosphate  (cytosol)
   Genes: gnl_Prokka_MAG1_2_668398_668997

2. ATP:thiamin-phosphate phosphotransferase (rxn00438_c0), EC 2.7.4.16
   H+ + ATP + Thiamine phosphate -> TPP + ADP  (cytosol)
   Genes: gnl_Prokka_MAG1_2_1478465_1479322

3. thiamine-phosphate diphosphorylase (rxn23042_c0), EC 2.5.1.3
   H+ + 4-Amino-2-methyl-5-diphosphomethylpyrimidine + 2-(2-Carboxy-4-methylthiazol-5-yl)ethyl phosphate -> CO2 + PPi + Thiamine phosphate  (cytosol)
   Genes: gnl_Prokka_MAG1_2_668398_668997

Genes: gnl_Prokka_MAG1_2_1478465_1479322, gnl_Prokka_MAG1_2_668398_668997